A KEGG organism pathway
Organism: Burkholderia sp. CCGE1003 (Prokaryotes > Bacteria > Betaproteobacteria > Burkholderia) (part 2 of 3)
The steps and any description are KEGG's general ones. This genome's genes are matched to them by orthology.

Further reactions
5-Formyl-5,6,7,8-tetrahydromethanopterin <=> 5,10-Methenyltetrahydromethanopterin. 5,10-Methenyltetrahydromethanopterin + H2O <=> 5-Formyl-5,6,7,8-tetrahydromethanopterin + H+ (R03464, EC 3.5.4.27). Catalysed by methenyltetrahydromethanopterin cyclohydrolase: BC1003_5455.
Acetate <=> Acetyl-CoA. ATP + Acetate + CoA <=> AMP + Diphosphate + Acetyl-CoA (R00235, EC 6.2.1.1). Catalysed by acetyl-CoA synthetase: BC1003_2250, BC1003_5574.
10-Formyltetrahydrofolate <=> 5,10-Methenyltetrahydrofolate. 5,10-Methenyltetrahydrofolate + H2O <=> 10-Formyltetrahydrofolate + H+ (R01655, EC 3.5.4.9). Catalysed by methylenetetrahydrofolate dehydrogenase (NADP+) / methenyltetrahydrofolate cyclohydrolase: BC1003_1150.
5,10-Methenyltetrahydrofolate <=> 5,10-Methylenetetrahydrofolate. 5,10-Methylenetetrahydrofolate + NADP+ <=> 5,10-Methenyltetrahydrofolate + NADPH (R01220, EC 1.5.1.5). Catalysed by methylenetetrahydrofolate dehydrogenase (NADP+) / methenyltetrahydrofolate cyclohydrolase: BC1003_1150.
5,10-Methylenetetrahydrofolate <=> 5-Methyltetrahydrofolate. 5-Methyltetrahydrofolate + NAD+ <=> 5,10-Methylenetetrahydrofolate + NADH + H+ (R07168, EC 1.5.1.54). Catalysed by methylenetetrahydrofolate reductase (NADH): BC1003_3316.
Nicotinate <=> 6-Hydroxynicotinate. Nicotinate + H2O + 2 Ferricytochrome <=> 6-Hydroxynicotinate + 2 Ferrocytochrome + 2 H+ (R09473, EC 1.17.2.1). Catalysed by nicotinate dehydrogenase subunit A: BC1003_3912, BC1003_5119, BC1003_5623; nicotinate dehydrogenase subunit B: BC1003_3913, BC1003_5120, BC1003_5624.
Maleic acid <=> Fumarate (R01087, EC 5.2.1.1). Catalysed by maleate isomerase: BC1003_4456.
(2R)-3-Sulfolactate <=> 3-Sulfopyruvate. (2R)-3-Sulfolactate + NAD+ <=> 3-Sulfopyruvate + NADH + H+ (R07136, EC 1.1.1.37). Catalysed by malate dehydrogenase: BC1003_4608.
D-Galactonate <=> 2-Dehydro-3-deoxy-D-galactonate. D-Galactonate <=> 2-Dehydro-3-deoxy-D-galactonate + H2O (R03033, EC 4.2.1.6). Catalysed by galactonate dehydratase: BC1003_1702, BC1003_2889.
L-Aspartate <=> 4-Phospho-L-aspartate. ATP + L-Aspartate <=> ADP + 4-Phospho-L-aspartate (R00480, EC 2.7.2.4). Catalysed by aspartate kinase: BC1003_1239.
4-Phospho-L-aspartate <=> L-Aspartate 4-semialdehyde. L-Aspartate 4-semialdehyde + Orthophosphate + NADP+ <=> 4-Phospho-L-aspartate + NADPH + H+ (R02291, EC 1.2.1.11). Catalysed by aspartate-semialdehyde dehydrogenase: BC1003_4593.
3-Oxopropanoate <=> Acetyl-CoA. 3-Oxopropanoate + CoA + NAD+ <=> Acetyl-CoA + CO2 + NADH + H+ (R00705, EC 1.2.1.18, 1.2.1.27). Catalysed by malonate-semialdehyde dehydrogenase (acetylating) / methylmalonate-semialdehyde dehydrogenase: BC1003_3471, BC1003_4081, BC1003_5575.
3-Oxopropanoate <=> Acetyl-CoA. 3-Oxopropanoate + CoA + NADP+ <=> Acetyl-CoA + CO2 + NADPH + H+ (R00706, EC 1.2.1.18). Catalysed by malonate-semialdehyde dehydrogenase (acetylating) / methylmalonate-semialdehyde dehydrogenase: BC1003_3471, BC1003_4081, BC1003_5575.
D-Fructose 6-phosphate <=> D-Fructose 1,6-bisphosphate. ATP + D-Fructose 6-phosphate <=> ADP + D-Fructose 1,6-bisphosphate (R00756, EC 2.7.1.11). Catalysed by 6-phosphofructokinase 2: BC1003_4739.
(S)-Malate <=> Pyruvate + CO2. (S)-Malate + NADP+ <=> Pyruvate + CO2 + NADPH + H+ (R00216, EC 1.1.1.40). Catalysed by malate dehydrogenase (oxaloacetate-decarboxylating)(NADP+): BC1003_2974, BC1003_3271.
Benzaldehyde <=> Benzoate. Benzaldehyde + NAD+ + H2O <=> Benzoate + NADH + H+ (R01419, EC 1.2.1.28). Catalysed by benzaldehyde dehydrogenase (NAD): BC1003_4248.
Nitrite <=> Ammonia. Ammonia + 3 NADP+ + 2 H2O <=> Nitrite + 3 NADPH + 3 H+ (R00789, EC 1.7.1.4). Catalysed by nitrite reductase [NAD(P)H] large subunit: BC1003_1356.
Methanol <=> Formaldehyde. Methanol + 2 Ferricytochrome cL <=> Formaldehyde + 2 Ferrocytochrome cL + 2 H+ (R01146, EC 1.1.2.10). Catalysed by lanthanide-dependent methanol dehydrogenase: BC1003_5460.
Thiosulfate <=> Sulfate. Thiosulfate + 5 H2O + 8 Ferricytochrome c <=> 2 Sulfate + 8 Ferrocytochrome c + 10 H+ (R10151). Catalysed by sulfane dehydrogenase subunit SoxC: BC1003_5156; S-disulfanyl-L-cysteine oxidoreductase SoxD: BC1003_5157.
Acetaldehyde <=> Acetate. Acetaldehyde + NAD+ + H2O <=> Acetate + NADH + H+ (R00710, EC 1.2.1.3). Catalysed by aldehyde dehydrogenase (NAD+): BC1003_0925, BC1003_1806, BC1003_1908, BC1003_2073, BC1003_4170, BC1003_4291, BC1003_4336, BC1003_5011.
Acetaldehyde <=> Acetate. Acetaldehyde + NADP+ + H2O <=> Acetate + NADPH + H+ (R00711, EC 1.2.1.-). Catalysed by aldehyde dehydrogenase: BC1003_0049.
Glycolaldehyde <=> Glycolate. Glycolaldehyde + NAD+ + H2O <=> Glycolate + NADH + H+ (R01333, EC 1.2.1.21). Catalysed by lactaldehyde dehydrogenase / glycolaldehyde dehydrogenase: BC1003_1700.
Glycolate <=> Glyoxylate. Glycolate + NADP+ <=> Glyoxylate + NADPH + H+ (R00465, EC 1.1.1.79). Catalysed by glyoxylate/hydroxypyruvate/2-ketogluconate reductase: BC1003_1871, BC1003_2536; glyoxylate/hydroxypyruvate reductase: BC1003_0191, BC1003_4338.
Glycolate <=> Glyoxylate. Glycolate + Oxygen <=> Glyoxylate + Hydrogen peroxide (R00475, EC 1.1.3.15). Catalysed by glycolate dehydrogenase FAD-linked subunit: BC1003_0447; glycolate dehydrogenase FAD-binding subunit: BC1003_0446; glycolate dehydrogenase iron-sulfur subunit: BC1003_0445.
Glycolate <=> Glyoxylate. Glycolate + Acceptor <=> Glyoxylate + Reduced acceptor (R00476, EC 1.1.99.14). Catalysed by glycolate dehydrogenase FAD-linked subunit: BC1003_0447; glycolate dehydrogenase FAD-binding subunit: BC1003_0446; glycolate dehydrogenase iron-sulfur subunit: BC1003_0445.
Succinate <=> Succinyl-CoA. Succinyl-CoA + Acetate <=> Acetyl-CoA + Succinate (R10343, EC 2.8.3.18). Catalysed by succinyl-CoA:acetate CoA-transferase: BC1003_2060.
Fumarate + Acetoacetate <=> 4-Fumarylacetoacetate. Acetoacetate + Fumarate <=> 4-Fumarylacetoacetate + H2O (R01364, EC 3.7.1.2). Catalysed by fumarylacetoacetase: BC1003_0503, BC1003_5911; fumarylacetoacetate (FAA) hydrolase: BC1003_0221.
(S)-Malate <=> Glyoxylate. (S)-Malate + CoA <=> Acetyl-CoA + H2O + Glyoxylate (R00472, EC 2.3.3.9). Catalysed by malate synthase: BC1003_1254, BC1003_1689.
Pyruvate <=> Phosphoenolpyruvate. ATP + Pyruvate <=> ADP + Phosphoenolpyruvate (R00200, EC 2.7.1.40). Catalysed by pyruvate kinase: BC1003_2862.
Phosphoenolpyruvate <=> 3-Phosphonopyruvate (R00661, EC 5.4.2.9). Catalysed by phosphoenolpyruvate phosphomutase: BC1003_4280.
3-Phosphonopyruvate <=> Phosphonoacetaldehyde. 3-Phosphonopyruvate <=> Phosphonoacetaldehyde + CO2 (R04053, EC 4.1.1.82). Catalysed by phosphonopyruvate decarboxylase: BC1003_4279.
Pyruvate <=> Acetyl-CoA. Pyruvate + CoA + NAD+ <=> Acetyl-CoA + CO2 + NADH + H+ (R00209, EC 1.2.1.104). Catalysed by pyruvate dehydrogenase E1 component: BC1003_1153, BC1003_3519; dihydrolipoyl dehydrogenase: BC1003_1155, BC1003_1987, BC1003_5962; pyruvate dehydrogenase E2 component (dihydrolipoyllysine-residue acetyltransferase): BC1003_1154, BC1003_2097.
Pyruvate + Succinate semialdehyde <=> 2,4-Dihydroxyhept-2-enedioate. Succinate semialdehyde + Pyruvate <=> 2,4-Dihydroxyhept-2-enedioate (R01647, EC 4.1.2.52). Catalysed by 4-hydroxy-2-oxoheptanedioate aldolase: BC1003_4091.
Succinate semialdehyde <=> Succinate. Succinate semialdehyde + NAD+ + H2O <=> Succinate + NADH + H+ (R00713, EC 1.2.1.16). Catalysed by succinate-semialdehyde dehydrogenase / glutarate-semialdehyde dehydrogenase: BC1003_0628, BC1003_1817, BC1003_4348, BC1003_4668, BC1003_5264.
Succinate semialdehyde <=> Succinate. Succinate semialdehyde + NADP+ + H2O <=> Succinate + NADPH + H+ (R00714, EC 1.2.1.16, 1.2.1.79). Catalysed by succinate-semialdehyde dehydrogenase / glutarate-semialdehyde dehydrogenase: BC1003_0628, BC1003_1817, BC1003_4348, BC1003_4668, BC1003_5264.
(S)-3-Hydroxybutanoyl-CoA <=> Acetoacetyl-CoA. (S)-3-Hydroxybutanoyl-CoA + NADP+ <=> Acetoacetyl-CoA + NADPH + H+ (R01976, EC 1.1.1.157). Catalysed by 3-hydroxybutyryl-CoA dehydrogenase: BC1003_2292, BC1003_4645.
4-Methylcatechol <=> 3-Methyl-cis,cis-hexadienedioate. 4-Methylcatechol + Oxygen <=> 3-Methyl-cis,cis-hexadienedioate (R05299, EC 1.13.11.1). Catalysed by catechol 1,2-dioxygenase: BC1003_3862.
3-Methyl-cis,cis-hexadienedioate <=> 3-Methylmuconolactone (R09229, EC 5.5.1.1). Catalysed by muconate cycloisomerase: BC1003_3864.
Oxaloacetate <=> Phosphoenolpyruvate. GTP + Oxaloacetate <=> GDP + Phosphoenolpyruvate + CO2 (R00431, EC 4.1.1.32). Catalysed by phosphoenolpyruvate carboxykinase (GTP): BC1003_0065.
Oxaloacetate <=> Phosphoenolpyruvate. ITP + Oxaloacetate <=> IDP + Phosphoenolpyruvate + CO2 (R00726, EC 4.1.1.32). Catalysed by phosphoenolpyruvate carboxykinase (GTP): BC1003_0065.
L-Glutamate <=> L-Glutamine. 2 L-Glutamate + NADP+ <=> L-Glutamine + 2-Oxoglutarate + NADPH + H+ (R00114, EC 1.4.1.13). Catalysed by glutamate synthase (NADPH) large chain: BC1003_3190; glutamate synthase (NADPH) small chain: BC1003_3189.
L-Glutamate <=> 2-Oxoglutarate. L-Glutamate + NAD+ + H2O <=> 2-Oxoglutarate + Ammonia + NADH + H+ (R00243, EC 1.4.1.2, 1.4.1.3). Catalysed by glutamate dehydrogenase (NAD(P)+): BC1003_2944; glutamate dehydrogenase: BC1003_5269.
2-Oxoglutarate <=> Succinyl-CoA. 2-Oxoglutarate + CoA + NAD+ <=> Succinyl-CoA + CO2 + NADH + H+ (R08549, EC 1.2.1.105). Catalysed by 2-oxoglutarate dehydrogenase E1 component: BC1003_1989, BC1003_5052; dihydrolipoyl dehydrogenase: BC1003_1155, BC1003_1987, BC1003_5962; 2-oxoglutarate dehydrogenase E2 component (dihydrolipoamide succinyltransferase): BC1003_1988.
4-Aminobutanoate <=> Succinate semialdehyde. 4-Aminobutanoate + 2-Oxoglutarate <=> Succinate semialdehyde + L-Glutamate (R01648, EC 2.6.1.19). Catalysed by 4-aminobutyrate aminotransferase: BC1003_5265.
L-Glutamate <=> L-Glutamyl-tRNA(Glu). tRNA(Glu) + L-Glutamate + ATP <=> L-Glutamyl-tRNA(Glu) + Diphosphate + AMP (R05578, EC 6.1.1.17). Catalysed by glutamyl-tRNA synthetase: BC1003_1250.
L-Glutamyl-tRNA(Glu) <=> (S)-4-Amino-5-oxopentanoate. L-Glutamyl-tRNA(Glu) + NADPH + H+ <=> (S)-4-Amino-5-oxopentanoate + tRNA(Glu) + NADP+ (R04109, EC 1.2.1.70). Catalysed by glutamyl-tRNA reductase: BC1003_3121.
(S)-4-Amino-5-oxopentanoate <=> 5-Aminolevulinate. 5-Aminolevulinate <=> (S)-4-Amino-5-oxopentanoate (R02272, EC 5.4.3.8). Catalysed by glutamate-1-semialdehyde 2,1-aminomutase: BC1003_2687.
5-Aminolevulinate <=> Porphobilinogen. 2 5-Aminolevulinate <=> Porphobilinogen + 2 H2O (R00036, EC 4.2.1.24). Catalysed by porphobilinogen synthase: BC1003_3211.
Porphobilinogen <=> Hydroxymethylbilane. 4 Porphobilinogen + H2O <=> Hydroxymethylbilane + 4 Ammonia (R00084, EC 2.5.1.61). Catalysed by hydroxymethylbilane synthase: BC1003_0918.
Hydroxymethylbilane <=> Uroporphyrinogen III. Hydroxymethylbilane <=> Uroporphyrinogen III + H2O (R03165, EC 4.2.1.75). Catalysed by uroporphyrinogen III methyltransferase / synthase: BC1003_0919.
Uroporphyrinogen III <=> Precorrin 2. 2 S-Adenosyl-L-methionine + Uroporphyrinogen III <=> 2 S-Adenosyl-L-homocysteine + Precorrin 2 (R03194, EC 2.1.1.107). Catalysed by uroporphyrin-III C-methyltransferase: BC1003_0842, BC1003_1692, BC1003_5842; uroporphyrinogen III methyltransferase / synthase: BC1003_0919.
Isocitrate <=> Glyoxylate. Isocitrate <=> Succinate + Glyoxylate (R00479, EC 4.1.3.1). Catalysed by isocitrate/methylisocitrate lyase: BC1003_1258.
3-Phospho-D-glycerate <=> 3-Phosphonooxypyruvate. 3-Phospho-D-glycerate + NAD+ <=> 3-Phosphonooxypyruvate + NADH + H+ (R01513, EC 1.1.1.95). Catalysed by D-3-phosphoglycerate dehydrogenase / 2-oxoglutarate reductase: BC1003_0064, BC1003_3555.
Glycerone phosphate <=> Methylglyoxal. Glycerone phosphate <=> Methylglyoxal + Orthophosphate (R01016, EC 4.2.3.3). Catalysed by methylglyoxal synthase: BC1003_2360.
D-Fructose 6-phosphate <=> D-Erythrose 4-phosphate. D-Fructose 6-phosphate + Orthophosphate <=> Acetyl phosphate + D-Erythrose 4-phosphate + H2O (R00761, EC 4.1.2.22). Catalysed by xylulose-5-phosphate/fructose-6-phosphate phosphoketolase: BC1003_3685.
D-Ribose 5-phosphate <=> 5-Phospho-alpha-D-ribose 1-diphosphate. ATP + D-Ribose 5-phosphate <=> AMP + 5-Phospho-alpha-D-ribose 1-diphosphate (R01049, EC 2.7.6.1). Catalysed by ribose-phosphate pyrophosphokinase: BC1003_0311, BC1003_4745.
D-Lysine <=> 6-Amino-2-oxohexanoate. D-Lysine + 2-Oxo acid <=> 6-Amino-2-oxohexanoate + D-Amino acid (R02851, EC 2.6.1.21). Catalysed by D-alanine transaminase: BC1003_0238.
Delta1-Piperideine-2-carboxylate <=> L-Pipecolate. L-Pipecolate + NAD+ <=> Delta1-Piperideine-2-carboxylate + NADH + H+ (R02201, EC 1.5.1.1). Catalysed by 1-piperideine-2-carboxylate/1-pyrroline-2-carboxylate reductase [NAD(P)H]: BC1003_5729.
L-Serine <=> O-Acetyl-L-serine. L-Serine + Acetyl-CoA <=> O-Acetyl-L-serine + CoA (R00586, EC 2.3.1.30). Catalysed by serine O-acetyltransferase: BC1003_1230, BC1003_5066.
L-Serine <=> 5,10-Methylenetetrahydromethanopterin. L-Serine + 5,6,7,8-Tetrahydromethanopterin <=> 5,10-Methylenetetrahydromethanopterin + Glycine + H2O (R09099, EC 2.1.2.1). Catalysed by glycine hydroxymethyltransferase: BC1003_0487, BC1003_5876.
5,10-Methylenetetrahydromethanopterin <=> 5,10-Methenyltetrahydromethanopterin. 5,10-Methylenetetrahydromethanopterin + NADP+ <=> 5,10-Methenyltetrahydromethanopterin + NADPH (R08059, EC 1.5.1.-). Catalysed by methylene-tetrahydromethanopterin dehydrogenase: BC1003_5457.
2-Phospho-D-glycerate <=> 3-Phospho-D-glycerate (R01518, EC 5.4.2.11). Catalysed by 2,3-bisphosphoglycerate-dependent phosphoglycerate mutase: BC1003_0268; 2,3-bisphosphoglycerate-dependent phosphoglycerate mutase: BC1003_2929.
alpha-D-Glucose 6-phosphate <=> beta-D-Fructose 6-phosphate (R02740, EC 5.3.1.9). Catalysed by glucose-6-phosphate isomerase: BC1003_1630.
Homogentisate <=> 4-Maleylacetoacetate. Homogentisate + Oxygen <=> 4-Maleylacetoacetate (R02519, EC 1.13.11.5). Catalysed by homogentisate 1,2-dioxygenase: BC1003_0502.
4-Maleylacetoacetate <=> 4-Fumarylacetoacetate (R03181, EC 5.2.1.2). Catalysed by maleylacetoacetate isomerase: BC1003_0303.
Benzene-1,2,4-triol <=> 2-Maleylacetate. Benzene-1,2,4-triol + Oxygen <=> 2-Maleylacetate (R03891, EC 1.13.11.37). Catalysed by hydroxyquinol 1,2-dioxygenase: BC1003_5628.
Benzene-1,2,4-triol <=> 3-Hydroxy-cis,cis-muconate. Benzene-1,2,4-triol + Oxygen <=> 3-Hydroxy-cis,cis-muconate (R04061, EC 1.13.11.37). Catalysed by hydroxyquinol 1,2-dioxygenase: BC1003_5628.
2,5-Dihydroxybenzoate <=> Maleylpyruvate. 2,5-Dihydroxybenzoate + Oxygen <=> Maleylpyruvate (R02656, EC 1.13.11.4). Catalysed by gentisate 1,2-dioxygenase: BC1003_4454.
3-Fumarylpyruvate <=> Fumarate + Pyruvate. 3-Fumarylpyruvate + H2O <=> Fumarate + Pyruvate (R01085, EC 3.7.1.20). Catalysed by fumarylpyruvate hydrolase: BC1003_0302.
4-Hydroxybenzoate <=> Phenol. 4-Hydroxybenzoate <=> Phenol + CO2 (R01238, EC 4.1.1.61). Catalysed by flavin prenyltransferase: BC1003_3125, BC1003_5914.
3,4-Dihydroxybenzoate <=> 3-Carboxy-cis,cis-muconate. 3,4-Dihydroxybenzoate + Oxygen <=> 3-Carboxy-cis,cis-muconate (R01631, EC 1.13.11.3). Catalysed by protocatechuate 3,4-dioxygenase, alpha subunit: BC1003_4437; protocatechuate 3,4-dioxygenase, beta subunit: BC1003_4436.
Formate <=> CO2. Formate + NAD+ <=> H+ + CO2 + NADH (R00519, EC 1.17.1.9). Catalysed by formate dehydrogenase major subunit: BC1003_2621; formate dehydrogenase iron-sulfur subunit: BC1003_2620; formate dehydrogenase subunit delta: BC1003_2622; formate dehydrogenase subunit gamma: BC1003_2619.
4-Hydroxybenzoate <=> 3,4-Dihydroxybenzoate. 4-Hydroxybenzoate + Oxygen + NADPH + H+ <=> 3,4-Dihydroxybenzoate + NADP+ + H2O (R01298, EC 1.14.13.2). Catalysed by p-hydroxybenzoate 3-monooxygenase: BC1003_1827.
Benzoyl-CoA <=> 2,3-Epoxy-2,3-dihydrobenzoyl-CoA. Benzoyl-CoA + NADPH + H+ + Oxygen <=> 2,3-Epoxy-2,3-dihydrobenzoyl-CoA + NADP+ + H2O (R09555, EC 1.14.13.208). Catalysed by benzoyl-CoA 2,3-epoxidase subunit A: BC1003_1069; benzoyl-CoA 2,3-epoxidase subunit B: BC1003_1068.
4-Hydroxybenzoate <=> 4-Hydroxybenzoyl-CoA. 4-Hydroxybenzoyl-CoA + H2O <=> 4-Hydroxybenzoate + CoA (R01301, EC 3.1.2.23). Catalysed by 4-hydroxybenzoyl-CoA thioesterase: BC1003_4831.
Benzoate <=> Benzoyl-CoA. ATP + Benzoate + CoA <=> AMP + Diphosphate + Benzoyl-CoA (R01422, EC 6.2.1.25). Catalysed by benzoate-CoA ligase: BC1003_1063.
Formylmethanofuran <=> Formate. Formylmethanofuran + H2O <=> Formate + Methanofuran (R08060, EC 1.2.7.12). Catalysed by formylmethanofuran dehydrogenase subunit A: BC1003_5430; formylmethanofuran dehydrogenase subunit B: BC1003_5431; formylmethanofuran dehydrogenase subunit C: BC1003_5428.
6-Hydroxynicotinate <=> 6-Oxo-1,4,5,6-tetrahydronicotinate. 6-Hydroxynicotinate + Reduced ferredoxin <=> 6-Oxo-1,4,5,6-tetrahydronicotinate + Oxidized ferredoxin (R03164, EC 1.3.7.1). Catalysed by 6-hydroxynicotinate reductase: BC1003_5111.
6-Oxo-1,4,5,6-tetrahydronicotinate <=> 2-Formylglutarate. 6-Oxo-1,4,5,6-tetrahydronicotinate + 2 H2O <=> 2-Formylglutarate + Ammonia (R07984, EC 3.5.2.18). Catalysed by enamidase: BC1003_5118.
Methylamine <=> Formaldehyde. Methylamine + H2O + 2 Amicyanin <=> Formaldehyde + Ammonia + 2 Reduced amicyanin + 2 H+ (R00606, EC 1.4.9.1). Catalysed by methylamine dehydrogenase light chain: BC1003_3869; methylamine dehydrogenase heavy chain: BC1003_3872.
Formaldehyde <=> Formate. Formaldehyde + NAD+ + H2O <=> Formate + NADH + H+ (R00604, EC 1.2.1.46). Catalysed by glutathione-independent formaldehyde dehydrogenase: BC1003_5874.
S-(Hydroxymethyl)glutathione <=> S-Formylglutathione. S-(Hydroxymethyl)glutathione + NAD+ <=> S-Formylglutathione + NADH + H+ (R06983, EC 1.1.1.284). Catalysed by S-(hydroxymethyl)glutathione dehydrogenase / alcohol dehydrogenase: BC1003_2837.
S-Formylglutathione <=> Formate. S-Formylglutathione + H2O <=> Formate + Glutathione (R00527, EC 3.1.2.12). Catalysed by S-formylglutathione hydrolase: BC1003_2836.
Formaldehyde <=> 5,10-Methylenetetrahydromethanopterin. 5,6,7,8-Tetrahydromethanopterin + Formaldehyde <=> 5,10-Methylenetetrahydromethanopterin + H2O (R08058, EC 4.2.1.147). Catalysed by 5,6,7,8-tetrahydromethanopterin hydro-lyase: BC1003_4670, BC1003_5452.
3-Hydroxybenzaldehyde <=> 3-Hydroxybenzoate. 3-Hydroxybenzaldehyde + NAD+ + H2O <=> 3-Hydroxybenzoate + NADH + H+ (R07667, EC 1.2.1.28). Catalysed by benzaldehyde dehydrogenase (NAD): BC1003_4248.
4-Cresol <=> 4-Hydroxybenzaldehyde. 4-Cresol + 4 Oxidized azurin + H2O <=> 4-Hydroxybenzaldehyde + 4 Reduced azurin + 4 H+ (R02675, EC 1.17.9.1). Catalysed by 4-cresol dehydrogenase (hydroxylating) flavoprotein subunit: BC1003_1960.
4-Hydroxybenzaldehyde <=> 4-Hydroxybenzoate. 4-Hydroxybenzaldehyde + NAD+ + H2O <=> 4-Hydroxybenzoate + NADH + H+ (R01293, EC 1.2.1.28). Catalysed by benzaldehyde dehydrogenase (NAD): BC1003_4248.
D-Gluconic acid <=> 6-Phospho-D-gluconate. ATP + D-Gluconic acid <=> ADP + 6-Phospho-D-gluconate (R01737, EC 2.7.1.12). Catalysed by gluconokinase: BC1003_2947.
D-Gluconic acid <=> 2-Keto-D-gluconic acid. D-Gluconic acid + NADP+ <=> 2-Keto-D-gluconic acid + NADPH + H+ (R01739, EC 1.1.1.215). Catalysed by glyoxylate/hydroxypyruvate/2-ketogluconate reductase: BC1003_1871, BC1003_2536.
D-Gluconic acid <=> 2-Keto-D-gluconic acid. D-Gluconic acid + FAD <=> 2-Keto-D-gluconic acid + FADH2 (R01741, EC 1.1.99.3). Catalysed by gluconate 2-dehydrogenase alpha chain: BC1003_5033; gluconate 2-dehydrogenase gamma chain: BC1003_5032.
2-Dehydro-3-deoxy-D-gluconate <=> (4S)-4,6-Dihydroxy-2,5-dioxohexanoate. 2-Dehydro-3-deoxy-D-gluconate + NAD+ <=> (4S)-4,6-Dihydroxy-2,5-dioxohexanoate + NADH + H+ (R01542, EC 1.1.1.127). Catalysed by 2-dehydro-3-deoxy-D-gluconate 5-dehydrogenase: BC1003_1820.
L-Aspartate 4-semialdehyde <=> (2S,4S)-4-Hydroxy-2,3,4,5-tetrahydrodipicolinate. L-Aspartate 4-semialdehyde + Pyruvate <=> (2S,4S)-4-Hydroxy-2,3,4,5-tetrahydrodipicolinate + H2O (R10147, EC 4.3.3.7). Catalysed by 4-hydroxy-tetrahydrodipicolinate synthase: BC1003_1197, BC1003_4132, BC1003_6035.
5-Hydroxyectoine <=> (2S,3S)-2-Acetamido-3-hydroxy-4-aminobutyrate. 5-Hydroxyectoine + H2O <=> (2S,3S)-2-Acetamido-3-hydroxy-4-aminobutyrate (R13638, EC 3.5.4.44). Catalysed by ectoine hydrolase: BC1003_5085.
(2S,3S)-2-Acetamido-3-hydroxy-4-aminobutyrate <=> 4-Amino-L-allothreonine. (2S,3S)-2-Acetamido-3-hydroxy-4-aminobutyrate + H2O <=> 4-Amino-L-allothreonine + Acetate (R13639, EC 3.5.1.125). Catalysed by N2-acetyl-L-2,4-diaminobutanoate deacetylase: BC1003_5086.
2-Oxohept-3-enedioate <=> 2,4-Dihydroxyhept-2-enedioate. 2-Oxohept-3-enedioate + H2O <=> 2,4-Dihydroxyhept-2-enedioate (R04132, EC 4.2.1.-). Catalysed by 2-oxo-hept-3-ene-1,7-dioate hydratase: BC1003_4090.
3-Hydroxypimeloyl-CoA <=> 3-Oxopimeloyl-CoA. 3-Hydroxypimeloyl-CoA + NAD+ <=> 3-Oxopimeloyl-CoA + NADH + H+ (R05305, EC 1.1.1.35). Catalysed by 3-hydroxyacyl-CoA dehydrogenase: BC1003_0387, BC1003_1055, BC1003_1640.
3-Oxopimeloyl-CoA <=> Glutaryl-CoA. 3-Oxopimeloyl-CoA + CoA <=> Glutaryl-CoA + Acetyl-CoA (R05586, EC 2.3.1.16). Catalysed by acetyl-CoA acyltransferase: BC1003_1641, BC1003_0388, BC1003_4728.
Xanthine <=> Urate. Xanthine + NAD+ + H2O <=> Urate + NADH + H+ (R02103, EC 1.17.1.4). Catalysed by xanthine dehydrogenase YagR molybdenum-binding subunit: BC1003_3702, BC1003_4274; xanthine dehydrogenase YagS FAD-binding subunit: BC1003_3703, BC1003_4273; xanthine dehydrogenase small subunit: BC1003_0522, BC1003_2638; xanthine dehydrogenase large subunit: BC1003_0523, BC1003_2639; xanthine dehydrogenase YagT iron-sulfur-binding subunit: BC1003_3704, BC1003_4272.
5-Hydroxyisourate <=> 5-Hydroxy-2-oxo-4-ureido-2,5-dihydro-1H-imidazole-5-carboxylate. 5-Hydroxyisourate + H2O <=> 5-Hydroxy-2-oxo-4-ureido-2,5-dihydro-1H-imidazole-5-carboxylate (R06601, EC 3.5.2.17). Catalysed by 5-hydroxyisourate hydrolase: BC1003_1923.
(S)-Allantoin <=> Allantoate. (S)-Allantoin + H2O <=> Allantoate (R02425, EC 3.5.2.5). Catalysed by allantoinase: BC1003_1929.
Allantoate <=> (S)-Ureidoglycolate + Urea. Allantoate + H2O <=> (S)-Ureidoglycolate + Urea (R02422, EC 3.5.3.4). Catalysed by allantoicase: BC1003_1927.
Urea <=> HCO3- + Ammonia. Urea + 2 H2O <=> HCO3- + 2 Ammonia (R13420, EC 3.5.1.5). Catalysed by urease subunit alpha: BC1003_0809; urease subunit beta: BC1003_0810; urease subunit gamma: BC1003_0811.
Ammonia <=> L-Glutamine. ATP + L-Glutamate + Ammonia <=> ADP + Orthophosphate + L-Glutamine (R00253, EC 6.3.1.2). Catalysed by glutamine synthetase: BC1003_1140, BC1003_1768.
(S)-Allantoin <=> (R)(-)-Allantoin (R03925, EC 5.1.99.3). Catalysed by allantoin racemase: BC1003_1930.
Acrylic acid <=> Acrylamide. Acrylic acid + Ammonia <=> Acrylamide + H2O (R05551, EC 3.5.1.4). Catalysed by amidase: BC1003_0145, BC1003_1717, BC1003_1721, BC1003_3887, BC1003_5246.
Sulfate <=> Adenylyl sulfate. ADP + Sulfate <=> Orthophosphate + Adenylyl sulfate (R00530, EC 2.7.7.5). Catalysed by sulfate adenylyltransferase (ADP) / ATP adenylyltransferase: BC1003_5471.
3-Oxoadipate <=> 2-Maleylacetate. 3-Oxoadipate + NAD+ <=> 2-Maleylacetate + NADH + H+ (R02988, EC 1.3.1.32). Catalysed by maleylacetate reductase: BC1003_5626.
3-Oxoadipate <=> 2-Maleylacetate. 3-Oxoadipate + NADP+ <=> 2-Maleylacetate + NADPH + H+ (R02989, EC 1.3.1.32). Catalysed by maleylacetate reductase: BC1003_5626.
3-Oxoadipate <=> 3-Oxoadipyl-CoA. Succinyl-CoA + 3-Oxoadipate <=> Succinate + 3-Oxoadipyl-CoA (R02990, EC 2.8.3.6). Catalysed by 3-oxoadipate CoA-transferase, alpha subunit: BC1003_5105; 3-oxoadipate CoA-transferase, beta subunit: BC1003_5106.
Methanethiol <=> Hydrogen sulfide. Methanethiol + Oxygen + H2O <=> Hydrogen sulfide + Formaldehyde + Hydrogen peroxide (R01851, EC 1.8.3.4). Catalysed by methanethiol oxidase: BC1003_3656.
Anthranilate <=> Anthraniloyl-CoA. ATP + Anthranilate + CoA <=> AMP + Diphosphate + Anthraniloyl-CoA (R00982, EC 6.2.1.32). Catalysed by 2-aminobenzoate-CoA ligase: BC1003_4829.
Anthraniloyl-CoA <=> 2-Amino-5-oxocyclohex-1-enecarbonyl-CoA. Anthraniloyl-CoA + Oxygen + 2 NADH + 2 H+ <=> 2-Amino-5-oxocyclohex-1-enecarbonyl-CoA + H2O + 2 NAD+ (R03998, EC 1.14.13.40). Catalysed by anthraniloyl-CoA monooxygenase: BC1003_4836.
Anthraniloyl-CoA <=> 2-Amino-5-oxocyclohex-1-enecarbonyl-CoA. Anthraniloyl-CoA + Oxygen + 2 NADPH + 2 H+ <=> 2-Amino-5-oxocyclohex-1-enecarbonyl-CoA + H2O + 2 NADP+ (R03999, EC 1.14.13.40). Catalysed by anthraniloyl-CoA monooxygenase: BC1003_4836.
Thiosulfate <=> Sulfite. Thiosulfate + Cyanide ion <=> Sulfite + Thiocyanate (R01931, EC 2.8.1.1). Catalysed by thiosulfate/3-mercaptopyruvate sulfurtransferase: BC1003_4544.
Parapyruvate <=> Pyruvate. Parapyruvate <=> 2 Pyruvate (R00008, EC 4.1.3.17). Catalysed by 4-hydroxy-4-methyl-2-oxoglutarate aldolase: BC1003_3948, BC1003_3990.
Carbamoyl phosphate <=> Ammonia + CO2. ATP + Ammonia + HCO3- <=> ADP + Carbamoyl phosphate + H2O (R00150, EC 2.7.2.2). Catalysed by carbamate kinase: BC1003_1763.
D-Glucose 1-phosphate <=> UDP-glucose. UTP + D-Glucose 1-phosphate <=> Diphosphate + UDP-glucose (R00289, EC 2.7.7.9). Catalysed by UTP--glucose-1-phosphate uridylyltransferase: BC1003_1688, BC1003_2416, BC1003_4873.
UDP-glucose <=> UDP-glucuronate. UDP-glucose + H2O + 2 NAD+ <=> UDP-glucuronate + 2 NADH + 2 H+ (R00286, EC 1.1.1.22). Catalysed by UDPglucose 6-dehydrogenase: BC1003_1670, BC1003_2596.
4-Carboxy-4-hydroxy-2-oxoadipate <=> Pyruvate + Oxaloacetate. 4-Carboxy-4-hydroxy-2-oxoadipate <=> Oxaloacetate + Pyruvate (R00350, EC 4.1.3.17). Catalysed by 4-hydroxy-4-methyl-2-oxoglutarate aldolase: BC1003_3948, BC1003_3990.
O-Phospho-L-serine <=> L-Serine. O-Phospho-L-serine + H2O <=> L-Serine + Orthophosphate (R00582, EC 3.1.3.3). Catalysed by phosphoserine phosphatase: BC1003_1565.
(R)-Lactate <=> Pyruvate. (R)-Lactate + NAD+ <=> Pyruvate + NADH + H+ (R00704, EC 1.1.1.28). Catalysed by D-lactate dehydrogenase (quinone): BC1003_5938; D-lactate dehydrogenase: BC1003_0507.
Ethanol <=> Acetaldehyde. Ethanol + NADP+ <=> Acetaldehyde + NADPH + H+ (R00746, EC 1.1.1.2). Catalysed by alcohol dehydrogenase (NADP+): BC1003_5750.
Ethanol <=> Acetaldehyde. Ethanol + NAD+ <=> Acetaldehyde + NADH + H+ (R00754, EC 1.1.1.1). Catalysed by alcohol dehydrogenase: BC1003_2132; S-(hydroxymethyl)glutathione dehydrogenase / alcohol dehydrogenase: BC1003_2837; alcohol dehydrogenase, propanol-preferring: BC1003_4486, BC1003_5367.
D-Fructose 1-phosphate <=> Glycerone phosphate. D-Fructose 1-phosphate <=> Glycerone phosphate + D-Glyceraldehyde (R02568, EC 4.1.2.13). Catalysed by fructose-bisphosphate aldolase, class I: BC1003_3693; fructose-bisphosphate aldolase, class II: BC1003_2861, BC1003_5445.
alpha-D-Glucose <=> beta-D-Glucose (R01602, EC 5.1.3.3). Catalysed by aldose 1-epimerase: BC1003_2980, BC1003_4429.
beta-D-Glucose <=> D-Glucono-1,5-lactone. beta-D-Glucose + NAD+ <=> D-Glucono-1,5-lactone + NADH + H+ (R01520, EC 1.1.1.47). Catalysed by glucose 1-dehydrogenase: BC1003_4892.
D-Glucono-1,5-lactone <=> D-Gluconic acid. D-Glucono-1,5-lactone + H2O <=> D-Gluconic acid (R01519, EC 3.1.1.17). Catalysed by gluconolactonase: BC1003_3554, BC1003_5058, BC1003_5936.
beta-D-Glucose <=> D-Glucono-1,5-lactone. beta-D-Glucose + NADP+ <=> D-Glucono-1,5-lactone + NADPH + H+ (R01521, EC 1.1.1.47). Catalysed by glucose 1-dehydrogenase: BC1003_4892.
beta-D-Glucose <=> beta-D-Glucose 6-phosphate. ATP + beta-D-Glucose <=> ADP + beta-D-Glucose 6-phosphate (R01600, EC 2.7.1.2). Catalysed by glucokinase: BC1003_0884.
beta-D-Glucose <=> beta-D-Glucose 6-phosphate. Polyphosphate + beta-D-Glucose <=> Polyphosphate + beta-D-Glucose 6-phosphate (R02187, EC 2.7.1.63). Catalysed by polyphosphate glucokinase: BC1003_4794.
alpha-D-Glucose <=> alpha-D-Glucose 6-phosphate. ATP + alpha-D-Glucose <=> ADP + alpha-D-Glucose 6-phosphate (R01786, EC 2.7.1.2). Catalysed by glucokinase: BC1003_0884.
alpha-D-Glucose <=> alpha-D-Glucose 6-phosphate. Polyphosphate + alpha-D-Glucose <=> Polyphosphate + alpha-D-Glucose 6-phosphate (R02189, EC 2.7.1.63). Catalysed by polyphosphate glucokinase: BC1003_4794.
D-Glucose 1-phosphate <=> alpha-D-Glucose 6-phosphate (R00959, EC 5.4.2.2). Catalysed by phosphomannomutase / phosphoglucomutase: BC1003_0802.
Butanoyl-CoA <=> Crotonoyl-CoA. Butanoyl-CoA + NAD+ <=> Crotonoyl-CoA + NADH + H+ (R01171, EC 1.3.1.44). Catalysed by enoyl-[acyl-carrier protein] reductase / trans-2-enoyl-CoA reductase (NAD+): BC1003_1706.
Butanoyl-CoA <=> Crotonoyl-CoA. Butanoyl-CoA + FAD <=> FADH2 + Crotonoyl-CoA (R01175, EC 1.3.8.1). Catalysed by butyryl-CoA dehydrogenase: BC1003_0200.
myo-Inositol <=> 2,4,6/3,5-Pentahydroxycyclohexanone. myo-Inositol + NAD+ <=> 2,4,6/3,5-Pentahydroxycyclohexanone + NADH + H+ (R01183, EC 1.1.1.18). Catalysed by myo-inositol 2-dehydrogenase / D-chiro-inositol 1-dehydrogenase: BC1003_2418, BC1003_2419.

This pathway is Microbial metabolism in diverse environments - Burkholderia sp. CCGE1003.
KEGG pathway bgf01120
